AGORA 1.03 Mycobacterium avium subsp. avium ATCC 25291: Oxidative phosphorylation
Organism: Mycobacterium avium subsp. avium ATCC 25291
5 reactions and 8 genes.

1. Cytochrome Cbb3 oxidase (Ubiquinol)
   4 H+ [cytosol] + 0.5 O2 [cytosol] + Ubiquinol-8 [cytosol] -> H2O [cytosol] + 4 H+ [extracellular space] + Ubiquinone-8 [cytosol]
   Genes: 553481.3.peg.1933 and 553481.3.peg.1941 and 553481.3.peg.3298

2. cytochrome-c oxidase (2 protons)
   2 Ferrocytochrome C + 2 H+ + 0.5 O2 -> 2 Ferricytochrome c + H2O  (cytosol)
   Genes: g.2261.peg.1112 or g.2261.peg.2971 or (g.2261.peg.1884 or g.2261.peg.4312)

3. cytochrome-c oxidase (H+/e- = 2), EC 1.9.3.1
   2 Ferrocytochrome C [cytosol] + 6 H+ [cytosol] + 0.5 O2 [cytosol] -> 2 Ferricytochrome c [cytosol] + H2O [cytosol] + 4 H+ [extracellular space]
   Genes: unknown gene and (g.2261.peg.1884 or g.2261.peg.4312) and g.2261.peg.1112 and g.2261.peg.2971

4. Cytochrome oxidase, proton pump (Menaquinol)
   4 H+ [cytosol] + Menaquinol 8 [cytosol] + 0.5 O2 [cytosol] -> H2O [cytosol] + 4 H+ [extracellular space] + Menaquinone 8 [cytosol]
   Genes: 553481.3.peg.1933 and 553481.3.peg.1941 and 553481.3.peg.3298

5. Inorganic Diphosphatase, EC 3.6.1.1
   H2O + Diphosphate -> H+ + 2 phosphate  (cytosol)
   Genes: g.2261.peg.3051

Genes: 553481.3.peg.1933, 553481.3.peg.1941, 553481.3.peg.3298, g.2261.peg.1112, g.2261.peg.2971, g.2261.peg.1884, g.2261.peg.4312, g.2261.peg.3051